Nucleotide metabolism - Campylobacter concisus ATCC 33237
KEGG pathway ccoc01232
Organism: Campylobacter concisus ATCC 33237 (Prokaryotes > Bacteria > Campylobacterota > Campylobacter)
The steps and any description are KEGG's general ones. This genome's genes are matched to them by orthology.
Class: Pathway map

Deoxyribonucleotide biosynthesis, ADP/GDP/CDP/UDP => dATP/dGTP/dCTP/dUTP (module M00053, complete in this genome):
1) ADP => dADP. dADP + Thioredoxin disulfide + H2O <=> Thioredoxin + ADP (R02017, EC 1.17.4.1). Catalysed by ribonucleoside-diphosphate reductase alpha chain: nrdA (CCON33237_1815); ribonucleoside-diphosphate reductase beta chain: nrdB (CCON33237_1785).
2) dADP <=> dATP. ATP + dADP <=> ADP + dATP (R01137, EC 2.7.4.6). Catalysed by nucleoside-diphosphate kinase: ndk (CCON33237_1518).
3) New starting compound: GDP => dGDP. dGDP + Thioredoxin disulfide + H2O <=> GDP + Thioredoxin (R02019, EC 1.17.4.1). Catalysed by ribonucleoside-diphosphate reductase alpha chain: nrdA; ribonucleoside-diphosphate reductase beta chain: nrdB.
4) dGDP <=> dGTP. ATP + dGDP <=> ADP + dGTP (R01857, EC 2.7.4.6). Catalysed by nucleoside-diphosphate kinase: ndk.
5) New starting compound: CDP => dCDP. dCDP + Thioredoxin disulfide + H2O <=> Thioredoxin + CDP (R02024, EC 1.17.4.1). Catalysed by ribonucleoside-diphosphate reductase alpha chain: nrdA; ribonucleoside-diphosphate reductase beta chain: nrdB.
6) dCDP <=> dCTP. ATP + dCDP <=> ADP + dCTP (R02326, EC 2.7.4.6). Catalysed by nucleoside-diphosphate kinase: ndk.
7) New starting compound: UDP <=> dUDP. dUDP + Thioredoxin disulfide + H2O <=> Thioredoxin + UDP (R02018, EC 1.17.4.1). Catalysed by ribonucleoside-diphosphate reductase alpha chain: nrdA; ribonucleoside-diphosphate reductase beta chain: nrdB.
8) dUDP <=> dUTP. ATP + dUDP <=> ADP + dUTP (R02331, EC 2.7.4.6). Catalysed by nucleoside-diphosphate kinase: ndk.

Guanine ribonucleotide biosynthesis, IMP => GDP,GTP (module M00050, complete in this genome):
1) IMP => Xanthosine 5'-phosphate. IMP + NAD+ + H2O <=> Xanthosine 5'-phosphate + NADH + H+ (R01130, EC 1.1.1.205). Catalysed by IMP dehydrogenase: guaB (CCON33237_0419).
2) Xanthosine 5'-phosphate => GMP. ATP + Xanthosine 5'-phosphate + Ammonia <=> AMP + Diphosphate + GMP (R01230, EC 6.3.5.2). Catalysed by GMP synthase (glutamine-hydrolysing): guaA (CCON33237_1417). Alternatively: ATP + Xanthosine 5'-phosphate + L-Glutamine + H2O <=> AMP + Diphosphate + GMP + L-Glutamate (R01231, EC 6.3.5.2). Catalysed by GMP synthase (glutamine-hydrolysing): guaA.
3) GMP <=> GDP. ATP + GMP <=> ADP + GDP (R00332, EC 2.7.4.8). Catalysed by guanylate kinase: gmk (CCON33237_1493).
4) GDP <=> GTP. ATP + GDP <=> ADP + GTP (R00330, EC 2.7.4.6). Catalysed by nucleoside-diphosphate kinase: ndk.

Pyrimidine ribonucleotide biosynthesis, UMP => UDP/UTP,CDP/CTP (module M00052, complete in this genome):
1) UMP <=> UDP. ATP + UMP <=> ADP + UDP (R00158, EC 2.7.4.22). Catalysed by uridylate kinase: pyrH (CCON33237_1389).
2) UDP <=> UTP. ATP + UDP <=> ADP + UTP (R00156, EC 2.7.4.6). Catalysed by nucleoside-diphosphate kinase: ndk.
3) UTP => CTP. ATP + UTP + Ammonia <=> ADP + Orthophosphate + CTP (R00571, EC 6.3.4.2). Catalysed by CTP synthase: pyrG (CCON33237_1793). Alternatively: ATP + UTP + L-Glutamine + H2O <=> ADP + Orthophosphate + CTP + L-Glutamate (R00573, EC 6.3.4.2). Catalysed by CTP synthase: pyrG.
4) CTP <=> CDP. ATP + CDP <=> ADP + CTP (R00570, EC 2.7.4.6). Catalysed by nucleoside-diphosphate kinase: ndk.

Adenine ribonucleotide biosynthesis, IMP => ADP,ATP (module M00049, complete in this genome):
1) IMP => N6-(1,2-Dicarboxyethyl)-AMP. GTP + IMP + L-Aspartate <=> GDP + Orthophosphate + N6-(1,2-Dicarboxyethyl)-AMP (R01135, EC 6.3.4.4). Catalysed by adenylosuccinate synthase: purA (CCON33237_0334).
2) N6-(1,2-Dicarboxyethyl)-AMP => AMP. N6-(1,2-Dicarboxyethyl)-AMP <=> Fumarate + AMP (R01083, EC 4.3.2.2). Catalysed by adenylosuccinate lyase: purB (CCON33237_1816).
3) AMP <=> ADP. ATP + AMP <=> 2 ADP (R00127, EC 2.7.4.3). Catalysed by adenylate kinase: adk (CCON33237_0554).
4) ADP <=> ATP. ATP + NDP <=> ADP + Nucleoside triphosphate (R00331, EC 2.7.4.6). Catalysed by nucleoside-diphosphate kinase: ndk.

Pyrimidine deoxyribonucleotide biosynthesis, UDP => dTTP (module M00938, partly present):
1) UDP <=> dUDP. Reaction R02018 (nrdA, nrdB), as in step 7 of module M00053.
2) dUDP <=> dUTP. Reaction R02331 (ndk), as in step 8 of module M00053.
3) dUTP => dUMP. Reaction R02100. No gene is listed for this step.
4) dUMP => dTMP. 5,10-Methylenetetrahydrofolate + dUMP + NADPH + H+ <=> Tetrahydrofolate + dTMP + NADP+ (R06613, EC 2.1.1.148). Catalysed by thymidylate synthase (FAD): thyX (CCON33237_1844).
5) dTMP => dTDP. ATP + dTMP <=> ADP + dTDP (R02094, EC 2.7.4.9). Catalysed by dTMP kinase: tmk (CCON33237_0916).
6) dTDP <=> dTTP. ATP + dTDP <=> ADP + dTTP (R02093, EC 2.7.4.6). Catalysed by nucleoside-diphosphate kinase: ndk.

Adenine ribonucleotide degradation, AMP => Urate (module M00958, partly present):
1) AMP => IMP. Reaction R00181. No gene is listed for this step.
2) IMP => Inosine. IMP + H2O <=> Inosine + Orthophosphate (R01126, EC 3.1.3.5). Catalysed by 5'/3'-nucleotidase: surE (CCON33237_1450).
3) From the substrate of step 1: AMP => Adenosine. AMP + H2O <=> Adenosine + Orthophosphate (R00183, EC 3.1.3.5). Catalysed by 5'/3'-nucleotidase: surE.
4) Adenosine => Inosine. Adenosine + H2O <=> Inosine + Ammonia (R01560, EC 3.5.4.4). Catalysed by purine-nucleoside/S-methyl-5'-thioadenosine phosphorylase / adenosine deaminase: CCON33237_1564.
5) Inosine <=> Hypoxanthine. Inosine + Orthophosphate <=> Hypoxanthine + alpha-D-Ribose 1-phosphate (R01863, EC 2.4.2.1). Catalysed by purine-nucleoside/S-methyl-5'-thioadenosine phosphorylase / adenosine deaminase: CCON33237_1564.
6) Hypoxanthine => Xanthine. Reaction R01768 or R01769. No gene is listed for this step.
7) Xanthine => Urate. Reaction R02103 or R02107. No gene is listed for this step.

Guanine ribonucleotide degradation, GMP => Urate (module M00959, partly present):
1) GMP => Guanosine. GMP + H2O <=> Guanosine + Orthophosphate (R01227, EC 3.1.3.5). Catalysed by 5'/3'-nucleotidase: surE.
2) Guanosine <=> Guanine. Guanosine + Orthophosphate <=> Guanine + alpha-D-Ribose 1-phosphate (R02147, EC 2.4.2.1). Catalysed by purine-nucleoside/S-methyl-5'-thioadenosine phosphorylase / adenosine deaminase: CCON33237_1564.
3) Guanine => Xanthine. Reaction R01676. No gene is listed for this step.
4) Xanthine => Urate. Reaction R02103 or R02107. No gene is listed for this step.

Further reactions:
  Adenine <=> AMP. AMP + Diphosphate <=> Adenine + 5-Phospho-alpha-D-ribose 1-diphosphate (R00190, EC 2.4.2.7). Catalysed by adenine phosphoribosyltransferase: apt (CCON33237_0589).
  dGMP => Deoxyguanosine. dGMP + H2O <=> Deoxyguanosine + Orthophosphate (R01968, EC 3.1.3.5). Catalysed by 5'/3'-nucleotidase: surE.
  Guanine => GMP. GMP + Diphosphate <=> Guanine + 5-Phospho-alpha-D-ribose 1-diphosphate (R01229, EC 2.4.2.22). Catalysed by xanthine phosphoribosyltransferase: CCON33237_1217.
  dGMP <=> dGDP. ATP + dGMP <=> ADP + dGDP (R02090, EC 2.7.4.8). Catalysed by guanylate kinase: gmk.
  Uracil => UMP. UMP + Diphosphate <=> Uracil + 5-Phospho-alpha-D-ribose 1-diphosphate (R00966, EC 2.4.2.9). Catalysed by uracil phosphoribosyltransferase: upp (CCON33237_0344).
  UMP => Uridine. UMP + H2O <=> Uridine + Orthophosphate (R00963, EC 3.1.3.5). Catalysed by 5'/3'-nucleotidase: surE.
  CMP => Cytidine. CMP + H2O <=> Cytidine + Orthophosphate (R00511, EC 3.1.3.5). Catalysed by 5'/3'-nucleotidase: surE.
  dUMP => dUDP. ATP + dUMP <=> ADP + dUDP (R02098, EC 2.7.4.9). Catalysed by dTMP kinase: tmk.
  dUMP => Deoxyuridine. dUMP + H2O <=> Deoxyuridine + Orthophosphate (R02102, EC 3.1.3.5). Catalysed by 5'/3'-nucleotidase: surE.
  dCMP => Deoxycytidine. dCMP + H2O <=> Deoxycytidine + Orthophosphate (R01664, EC 3.1.3.5). Catalysed by 5'/3'-nucleotidase: surE.
  dCTP => dUTP. dCTP + H2O <=> dUTP + Ammonia (R02325, EC 3.5.4.13). Catalysed by dCTP deaminase: dcd (CCON33237_1625).
  dTMP => Thymidine. dTMP + H2O <=> Thymidine + Orthophosphate (R01569, EC 3.1.3.5). Catalysed by 5'/3'-nucleotidase: surE.
  dTTP => dTMP. dTTP + H2O <=> dTMP + Diphosphate (R11323, EC 3.6.1.-). Catalysed by nucleoside triphosphate pyrophosphatase: maf (CCON33237_1240).
  Adenosine <=> Adenine. Adenosine + Orthophosphate <=> Adenine + alpha-D-Ribose 1-phosphate (R01561, EC 2.4.2.1). Catalysed by purine-nucleoside/S-methyl-5'-thioadenosine phosphorylase / adenosine deaminase: CCON33237_1564.
  Xanthine => Xanthosine 5'-phosphate. Xanthosine 5'-phosphate + Diphosphate <=> Xanthine + 5-Phospho-alpha-D-ribose 1-diphosphate (R02142, EC 2.4.2.22). Catalysed by xanthine phosphoribosyltransferase: CCON33237_1217.
  Xanthosine 5'-phosphate => Xanthosine. Xanthosine 5'-phosphate + H2O <=> Xanthosine + Orthophosphate (R02719, EC 3.1.3.5). Catalysed by 5'/3'-nucleotidase: surE.
  ATP => dATP. ATP + Formate <=> dATP + CO2 + H2O (R11634, EC 1.1.98.6). Catalysed by ribonucleoside-triphosphate reductase (formate): nrdD2 (CCON33237_1813).
  GTP => dGTP. GTP + Formate <=> dGTP + CO2 + H2O (R11633, EC 1.1.98.6). Catalysed by ribonucleoside-triphosphate reductase (formate): nrdD2.
  UTP => UMP. UTP + H2O <=> UMP + Diphosphate (R00662, EC 3.6.1.-). Catalysed by nucleoside triphosphate pyrophosphatase: maf.
  UTP => dUTP. UTP + Formate <=> dUTP + CO2 + H2O (R11635, EC 1.1.98.6). Catalysed by ribonucleoside-triphosphate reductase (formate): nrdD2.
  CTP => CMP. CTP + H2O <=> CMP + Diphosphate (R00515, EC 3.6.1.-). Catalysed by nucleoside triphosphate pyrophosphatase: maf.
  CTP => dCTP. CTP + Formate <=> dCTP + CO2 + H2O (R11636, EC 1.1.98.6). Catalysed by ribonucleoside-triphosphate reductase (formate): nrdD2.
  XTP => Xanthosine 5'-phosphate. XTP + H2O <=> Xanthosine 5'-phosphate + Diphosphate (R02720, EC 3.6.1.66). Catalysed by XTP/dITP diphosphohydrolase: CCON33237_0312.
  dIDP <=> dITP. ATP + dIDP <=> ADP + dITP (R03530, EC 2.7.4.6). Catalysed by nucleoside-diphosphate kinase: ndk.
  dITP => 2'-Deoxyinosine 5'-phosphate. dITP + H2O <=> 2'-Deoxyinosine 5'-phosphate + Diphosphate (R03531, EC 3.6.1.66). Catalysed by XTP/dITP diphosphohydrolase: CCON33237_0312.
  2'-Deoxyinosine 5'-phosphate => Deoxyinosine. 2'-Deoxyinosine 5'-phosphate + H2O <=> Deoxyinosine + Orthophosphate (R12958, EC 3.1.3.5). Catalysed by 5'/3'-nucleotidase: surE.
  IDP <=> ITP. ATP + IDP <=> ADP + ITP (R00722, EC 2.7.4.6). Catalysed by nucleoside-diphosphate kinase: ndk.
  dAMP <=> dADP. ATP + dAMP <=> ADP + dADP (R01547, EC 2.7.4.3). Catalysed by adenylate kinase: adk.
  dAMP => Deoxyadenosine. dAMP + H2O <=> Deoxyadenosine + Orthophosphate (R02088, EC 3.1.3.5). Catalysed by 5'/3'-nucleotidase: surE.

Modules complete in this genome:
  Adenine ribonucleotide biosynthesis, IMP => ADP,ATP (M00049)
  Guanine ribonucleotide biosynthesis, IMP => GDP,GTP (M00050)
  Pyrimidine ribonucleotide biosynthesis, UMP => UDP/UTP,CDP/CTP (M00052)
  Deoxyribonucleotide biosynthesis, ADP/GDP/CDP/UDP => dATP/dGTP/dCTP/dUTP (M00053)
